Pathway: Non-homologous end-joining - Hyphomicrobium sp. 1Nfss2.1
KEGG pathway hyph03450
Organism: Hyphomicrobium sp. 1Nfss2.1 (Prokaryotes > Bacteria > Alphaproteobacteria > Hyphomicrobium)
Derived from the reference map by orthology, which does not show that the pathway is active here.
Only part of this genome's gene assignments is listed here.
Class: Genetic Information Processing > Replication and repair

[Genes]
* HNF_1598: bifunctional non-homologous end joining protein LigD [K01971; EC 6.5.1.1]
